One subsystem of bsubtilis (hollowjellyfish0405/GEM-Analysis-gapseq-AlphaGEM-Zebrafish), a genome-scale metabolic model of an organism or community that the file does not name: 43 reactions and 50 genes.

1. ATP phosphohydrolase (protein-secreting), EC 7.1.2.2, 3.6.3.14
   H2O + ATP -> Phosphate + H+ + ADP  (cytosol)
   Genes: ((sp_C0SP98_C0SP98 or sp_O05519_O05519 or sp_O06476_O06476 or sp_O06967_O06967 or sp_O07549_O07549 or sp_O07550_O07550 or sp_O31502_O31502 or sp_O31658_O31658 or sp_O31707_O31707 or sp_O31708_O31708 or sp_O31716_O31716 or sp_O32151_O32151 or sp_O34512_O34512 or sp_P23445_P23445 or sp_P24136_P24136 or sp_P24137_P24137 or sp_P26905_P26905 or sp_P36947_P36947 or sp_P42064_P42064 or sp_P42954_P42954 or sp_P45861_P45861 or sp_P54537_P54537 or sp_P54718_P54718 or sp_P54954_P54954 or sp_P68579_P68579 or sp_P71021_P71021 or sp_P80866_P80866 or sp_P94440_P94440 or sp_Q45460_Q45460) and (sp_O32081_O32081 or sp_P37808_P37808) and sp_P37809_P37809 and sp_P37810_P37810 and sp_P37812_P37812 and (sp_P46341_P46341 or sp_P46342_P46342) and (sp_P54719_P54719 or sp_P71082_P71082 or sp_P94367_P94367) and sp_P94366_P94366) or sp_O35013_O35013 or sp_Q796Z1_Q796Z1

2. ATP:2'-deoxy-5-hydroxymethylcytidine-5'-diphosphate phosphotransferase, EC 2.7.4.6
   ATP + 2'-Deoxy-5-hydroxymethylcytidine-5'-diphosphate <-> ADP + 2'-Deoxy-5-hydroxymethylcytidine-5'-triphosphate  (cytosol)
   Genes: sp_P31103_P31103

3. UDP phosphohydrolase, EC 3.6.1.5
   H2O + UDP -> Phosphate + 2 H+ + UMP  (cytosol)
   Genes: sp_O35013_O35013 or sp_Q796Z1_Q796Z1

4. ATP:UDP phosphotransferase, EC 2.7.4.6
   ATP + UDP <-> ADP + UTP  (cytosol)
   Genes: sp_P31103_P31103

5. UTP phosphohydrolase, EC 3.6.1.5
   H2O + UTP -> Phosphate + H+ + UDP  (cytosol)
   Genes: sp_O35013_O35013 or sp_Q796Z1_Q796Z1

6. GDP phosphohydrolase, EC 3.6.1.5
   H2O + GDP -> Phosphate + 2 H+ + GMP  (cytosol)
   Genes: sp_O35013_O35013 or sp_Q796Z1_Q796Z1

7. ATP:GDP phosphotransferase, EC 2.7.4.6
   ATP + GDP <-> ADP + GTP  (cytosol)
   Genes: sp_P31103_P31103

8. GTP phosphohydrolase (vesicle-releasing), EC 3.6.1.5
   H2O + GTP -> Phosphate + H+ + GDP  (cytosol)
   Genes: sp_O35013_O35013 or sp_Q796Z1_Q796Z1

9. Thiamin diphosphate phosphohydrolase, EC 3.6.1.15
   H2O + TPP -> Phosphate + 2 H+ + Thiamine phosphate  (cytosol)
   Genes: sp_Q796Z1_Q796Z1

10. nucleoside-triphosphatase (XTP), EC 3.6.1.15
   H2O + XTP -> Phosphate + H+ + XDP  (cytosol)
   Genes: sp_Q796Z1_Q796Z1

11. dCMP deaminase (CMP), EC 3.5.4.12
   H2O + H+ + CMP -> NH3 + UMP  (cytosol)
   Genes: sp_P32393_P32393

12. ATP:nucleoside-diphosphate phosphotransferase, EC 2.7.4.6
   ATP + NDP <-> ADP + NTP  (cytosol)
   Genes: sp_P31103_P31103

13. NTP phosphohydrolase, EC 3.6.1.15
   H2O + NTP -> Phosphate + H+ + NDP  (cytosol)
   Genes: sp_Q796Z1_Q796Z1

14. CDP phosphohydrolase, EC 3.6.1.5
   H2O + CDP -> Phosphate + 2 H+ + CMP  (cytosol)
   Genes: sp_O35013_O35013 or sp_Q796Z1_Q796Z1

15. CTP phosphohydrolase, EC 3.6.1.5
   H2O + CTP -> Phosphate + H+ + CDP  (cytosol)
   Genes: sp_O35013_O35013 or sp_Q796Z1_Q796Z1

16. ATP:CDP phosphotransferase, EC 2.7.4.6
   ATP + CDP <-> ADP + CTP  (cytosol)
   Genes: sp_P31103_P31103

17. 2'-Deoxycytidine diphosphate:oxidized-thioredoxin 2'-oxidoreductase, EC 1.17.4.1
   CDP + trdrd -> H2O + dCDP + trdox  (cytosol)
   Genes: (sp_O30601_O30601 or sp_P50621_P50621) and (sp_O31875_O31875 or sp_P50620_P50620)

18. dCDP nucleotidohydrolase, EC 3.6.1.6
   H2O + dCDP -> Phosphate + 2 H+ + dCMP  (cytosol)
   Genes: sp_Q796Z1_Q796Z1

19. dCMP aminohydrolase, EC 3.5.4.12
   H2O + H+ + dCMP -> NH3 + dUMP  (cytosol)
   Genes: sp_P32393_P32393

20. ATP:dUMP phosphotransferase, EC 2.7.4.12, 2.7.4.13, 2.7.4.9
   H+ + ATP + dUMP <-> ADP + dUDP  (cytosol)
   Genes: sp_P37537_P37537

21. ATP:dUDP phosphotransferase, EC 2.7.4.6
   ATP + dUDP <-> ADP + dUTP  (cytosol)
   Genes: sp_P31103_P31103

22. dUTP nucleotidohydrolase, EC 3.6.1.15
   H2O + dUTP -> Phosphate + H+ + dUDP  (cytosol)
   Genes: sp_Q796Z1_Q796Z1

23. 5,10-Methylenetetrahydrofolate:dUMP C-methyltransferase, EC 2.1.1.45
   5-10-Methylenetetrahydrofolate + dUMP -> Dihydrofolate + dTMP  (cytosol)
   Genes: sp_P11044_P11044

24. ATP:dTMP phosphotransferase, EC 2.7.4.12, 2.7.4.13, 2.7.4.9
   H+ + ATP + dTMP <-> ADP + dTDP  (cytosol)
   Genes: sp_P37537_P37537

25. dTDP phosphohydrolase, EC 3.6.1.5
   H2O + dTDP -> Phosphate + 2 H+ + dTMP  (cytosol)
   Genes: sp_O35013_O35013 or sp_Q796Z1_Q796Z1

26. TMDSf, EC 2.1.1.45
   5-10-Methylenetetrahydrofolate + dUMP + FMNH2 <-> H+ + FMN + Tetrahydrofolate + dTMP  (cytosol)
   Genes: sp_P11044_P11044

27. ATP:dTDP phosphotransferase, EC 2.7.4.6
   ATP + dTDP <-> ADP + TTP  (cytosol)
   Genes: sp_P31103_P31103

28. ATP:dCDP phosphotransferase, EC 2.7.4.6
   ATP + dCDP <-> ADP + dCTP  (cytosol)
   Genes: sp_P31103_P31103

29. nucleoside triphosphate phosphohydrolase, EC 3.6.1.15
   H2O + dCTP -> Phosphate + H+ + dCDP  (cytosol)
   Genes: sp_Q796Z1_Q796Z1

30. 2'-Deoxyribonucleoside diphosphate:oxidized-thioredoxin 2'-oxidoreductase, EC 1.17.4.1
   H2O + trdox + 2'-Deoxyribonucleoside diphosphate <-> trdrd + Ribonucleoside diphosphate  (cytosol)
   Genes: (sp_O30601_O30601 or sp_P50621_P50621) and (sp_O31875_O31875 or sp_P50620_P50620)

31. 2'-Deoxyadenosine 5'-diphosphate:oxidized-thioredoxin 2'-oxidoreductase, EC 1.17.4.1
   ADP + trdrd -> H2O + dADP + trdox  (cytosol)
   Genes: (sp_O30601_O30601 or sp_P50621_P50621) and (sp_O31875_O31875 or sp_P50620_P50620)

32. ATP:dADP phosphotransferase, EC 2.7.4.6
   ATP + dADP <-> ADP + dATP  (cytosol)
   Genes: sp_P31103_P31103

33. nucleoside triphosphate phosphohydrolase, EC 3.6.1.15
   H2O + dATP -> Phosphate + H+ + dADP  (cytosol)
   Genes: sp_Q796Z1_Q796Z1

34. 2'-Deoxyguanosine 5'-diphosphate:oxidized-thioredoxin 2'-oxidoreductase, EC 1.17.4.1
   GDP + trdrd -> H2O + dGDP + trdox  (cytosol)
   Genes: (sp_O30601_O30601 or sp_P50621_P50621) and (sp_O31875_O31875 or sp_P50620_P50620)

35. ATP:dGDP phosphotransferase, EC 2.7.4.6
   ATP + dGDP <-> ADP + dGTP  (cytosol)
   Genes: sp_P31103_P31103

36. nucleoside triphosphate phosphohydrolase, EC 3.6.1.15
   H2O + dGTP -> Phosphate + H+ + dGDP  (cytosol)
   Genes: sp_Q796Z1_Q796Z1

37. NDPase, EC 3.6.1.6
   H2O + dGDP -> Phosphate + 2 H+ + dGMP  (cytosol)
   Genes: sp_Q796Z1_Q796Z1

38. 2'-Deoxyuridine 5'-diphosphate:oxidized-thioredoxin 2'-oxidoreductase, EC 1.17.4.1
   UDP + trdrd -> H2O + dUDP + trdox  (cytosol)
   Genes: (sp_O30601_O30601 or sp_P50621_P50621) and (sp_O31875_O31875 or sp_P50620_P50620)

39. ITP phosphohydrolase, EC 3.6.1.5
   H2O + ITP -> Phosphate + H+ + IDP  (cytosol)
   Genes: sp_O35013_O35013 or sp_Q796Z1_Q796Z1

40. ATP:IDP phosphotransferase, EC 2.7.4.6
   ATP + IDP <-> ADP + ITP  (cytosol)
   Genes: sp_P31103_P31103

41. IDP phosphohydrolase, EC 3.6.1.5
   H2O + IDP -> Phosphate + 2 H+ + IMP  (cytosol)
   Genes: sp_O35013_O35013 or sp_Q796Z1_Q796Z1

42. ATP:dIDP phosphotransferase, EC 2.7.4.6
   ATP + dIDP <-> ADP + dITP  (cytosol)
   Genes: sp_P31103_P31103

43. nucleoside-triphosphatase (dITP), EC 3.6.1.15
   H2O + dITP -> Phosphate + H+ + dIDP  (cytosol)
   Genes: sp_Q796Z1_Q796Z1

Genes: sp_C0SP98_C0SP98, sp_O05519_O05519, sp_O06476_O06476, sp_O06967_O06967, sp_O07549_O07549, sp_O07550_O07550, sp_O31502_O31502, sp_O31658_O31658, sp_O31707_O31707, sp_O31708_O31708, sp_O31716_O31716, sp_O32151_O32151, sp_O34512_O34512, sp_P23445_P23445, sp_P24136_P24136, sp_P24137_P24137, sp_P26905_P26905, sp_P36947_P36947, sp_P42064_P42064, sp_P42954_P42954, sp_P45861_P45861, sp_P54537_P54537, sp_P54718_P54718, sp_P54954_P54954, sp_P68579_P68579, sp_P71021_P71021, sp_P80866_P80866, sp_P94440_P94440, sp_Q45460_Q45460, sp_O32081_O32081, sp_P37808_P37808, sp_P37809_P37809, sp_P37810_P37810, sp_P37812_P37812, sp_P46341_P46341, sp_P46342_P46342, sp_P54719_P54719, sp_P71082_P71082, sp_P94367_P94367, sp_P94366_P94366, sp_O35013_O35013, sp_Q796Z1_Q796Z1, sp_P31103_P31103, sp_P32393_P32393, sp_P37537_P37537, sp_P11044_P11044, sp_O30601_O30601, sp_P50621_P50621, sp_O31875_O31875, sp_P50620_P50620

Subsystem: pyrimidine deoxyribonucleotides biosynthesis from CTP